One subsystem of JX_bin_12_pep (JianfengLiu1/Biohydrogen_GEMs_iMeta), a genome-scale metabolic model of an organism or community that the file does not name: 5 reactions and 2 genes.
The model file names no subsystems; reactions are grouped by the subsystem or pathway that their identifiers have in BiGG, VMH, KEGG or MetaCyc, so a group may be only a fragment of its pathway.

reaction | equation | compartment | EC | gene rule | PMID
AAAN | Acetaldehyde + Acetyl-CoA + H+ + NADH ⇌ S-acetoin + CoA + NAD+ | cytosol | - | - | -
ACTD_1 | Diacetyl + NADH + H+ → R Acetoin + NAD+ | cytosol | - | JX_bin_12_GM000043 | -
3-Hydroxybutanoyl-CoA:NADP+ oxidoreductase | Acetoacetyl-CoA + H+ + NADPH ⇌ (S)-3-Hydroxybutanoyl-CoA + NADP+ | cytosol | 1.1.1.157, 1.1.1.35 | JX_bin_12_GM001466 | -
HCO3 equilibration reaction | CO2 + H2O ⇌ H+ + Bicarbonate | cytosol | 4.2.1.1 | none (spontaneous) | -
SAOR | Diacetyl + NADH + H+ → S-acetoin + NAD+ | cytosol | - | JX_bin_12_GM000043 | -

Genes: JX_bin_12_GM000043, JX_bin_12_GM001466

Subsystem: Butanoate metabolism